SF_539_Zielinski_2017_core (PhysiCelldFBA/dfba_sbml_models), a genome-scale metabolic model of Homo sapiens: subsystems with one or two reactions
The model file names no subsystems; reactions are grouped by the subsystem or pathway that their identifiers have in BiGG, VMH, KEGG or MetaCyc, so a group may be only a fragment of its pathway.

- ATP + H2O -> ADP + H+ + Phosphate in the cytosol. atp demand, no gene assigned.
Subsystem: Exchange/demand reaction

- Acetoacetate + ATP + CoA -> Acetoacetyl-CoA + AMP + Diphosphate in the cytosol. Acetoacetyl-CoA:acetate CoA-transferase (EC 6.2.1.16), encoded by AACS.
Subsystem: Propanoate metabolism

- Acetyl-CoA + ATP + Bicarbonate -> ADP + H+ + Malonyl-CoA + Phosphate in the cytosol. acetyl-CoA carboxylase (EC 6.4.1.2), encoded by ACACA or ACACA or ACACA or ACACA or ACACA or (ACACA and ACACB) or (ACACA and ACACB) or (ACACA and ACACB) or (ACACA and ACACB) or (ACACA and ACACB).
Subsystem: Membrane Lipid Metabolism

- 5-amino-1-(5-phospho-D-ribosyl)imidazole + CO2 <-> 5-amino-1-(5-phospho-D-ribosyl)imidazole-4-carboxylate + H+ in the cytosol. phosphoribosylaminoimidazole carboxylase (EC 4.1.1.21), encoded by PAICS.
Subsystem: IMP Biosynthesis

- O-Acetylcarnitine + CoA <-> Acetyl-CoA + L-Carnitine in the mitochondrion. carnitine O-aceyltransferase, mitochondrial (EC 2.3.1.7), encoded by CRAT.
Subsystem: Fatty Acid Metabolism

- 7,8-Dihydrofolate + H+ + NADH <-> NAD+ + 5,6,7,8-Tetrahydrofolate in the cytosol. dihydrofolate reductase (EC 1.5.1.3), encoded by DHFR.
Subsystem: Cofactor and Prosthetic Group Biosynthesis

- (S)-Dihydroorotate [cytosol] + Ubiquinone-10 [mitochondrion] -> Orotate [cytosol] + Ubiquinol-10 [mitochondrion]. dihydoorotic acid dehydrogenase (quinone10), encoded by DHODH.
Subsystem: Pyrimidine Biosynthesis

- Tetrahydrobiopterin-4a-carbinolamine -> 6,7-Dihydrobiopterin + H2O in the cytosol. Tetrahydrobiopterin-4a-carbinolamine dehydratase, encoded by PCBD1 or PCBD1.
- 6,7-Dihydrobiopterin + H+ + NADH -> NAD+ + Tetrahydrobiopterin in the cytosol. 6,7-dihydropteridine reductase (EC 1.5.1.34), encoded by QDPR.
Subsystem: Tetrahydrobiopterin

- Electron transfer flavoprotein oxidized + FADH2 -> Electron transfer flavoprotein reduced + FAD in the mitochondrion. electron transfer flavoprotein, encoded by (ETFA and ETFB) or (ETFA and ETFB).
- Electron transfer flavoprotein reduced + Ubiquinone-10 -> Electron transfer flavoprotein oxidized + Ubiquinol-10 in the mitochondrion. Electron transfer flavoprotein-ubiquinone oxidoreductase, encoded by ETFDH.
Subsystem: Fatty acid oxidation

- ATP + CoA + Hexadecanoate (n-C16:0) -> AMP + Palmitoyl-CoA (n-C16:0CoA) + Diphosphate in the cytosol. C160 fatty acid activation, encoded by ACSL5 or ACSL1 or 22305 or 22305 or ACSL3 or ACSL3.
Subsystem: Fatty acid synthesis

- ATP + CoA + Hexadecenoate (n-C16:1) <-> AMP + Hexadecenoyl-CoA (n-C16:1CoA) + Diphosphate in the cytosol. fatty-acid--CoA ligase (hexadecenoate), encoded by ACSL1.
Subsystem: Fatty acid activation

- Formate + NAD+ -> CO2 + NADH in the cytosol. formate dehydrogenase (EC 1.2.1.2), encoded by ALDH1L1.
Subsystem: Methane metabolism

- L-Glutamate 5-semialdehyde <-> 1-Pyrroline-5-carboxylate + H+ + H2O in the mitochondrion. L-glutamate 5-semialdehyde dehydratase, reversible, mitochondrial, no gene assigned.
Subsystem: Proline Metabolism

- D-Glucose 1-phosphate + H+ + UTP -> Diphosphate + UDPglucose in the cytosol. UTP-glucose-1-phosphate uridylyltransferase, encoded by UGP2 or UGP2 or UGP2.
Subsystem: Galactose metabolism

- CO2 + H2O <-> H+ + Bicarbonate in the cytosol. Carboxylic acid dissociation, encoded by CA3 or CA12 or CA13 or CA4 or CA7 or CA14 or CA7 or CA12 or CA1 or CA9 or CA2.
Subsystem: Nitrogen metabolism

- L-Malate + NADP+ -> CO2 + NADPH + Pyruvate in the cytosol. malic enzyme (NADP) (EC 1.1.1.40), encoded by ME1.
- H2O + Diphosphate -> H+ + 2 Phosphate in the cytosol. inorganic diphosphatase (EC 3.6.1.1), encoded by PPA1.
Subsystem: Anaplerotic Reactions

- L-Malate + NADP+ -> CO2 + NADPH + Pyruvate in the mitochondrion. malic enzyme (NADP), mitochondrial (EC 1.1.1.40), encoded by ME2 or ME3.
- ATP + Bicarbonate + Pyruvate -> ADP + H+ + Oxaloacetate + Phosphate in the mitochondrion. pyruvate carboxylase (EC 6.4.1.1), encoded by PC or PC.
Subsystem: Pyruvate metabolism

- H2O + 1D-myo-Inositol 1-phosphate -> myo-Inositol + Phosphate in the cytosol. myo-inositol 1-phosphatase (EC 3.1.3.25), encoded by IMPA1 or IMPA2.
Subsystem: Cell Envelope Biosynthesis

- D-Glucose 6-phosphate -> 1D-myo-Inositol 1-phosphate in the cytosol. myo-Inositol-1-phosphate synthase (EC 5.5.1.4), encoded by ISYNA1.
Subsystem: Inositol phosphate metabolism

- dUDP + H2O -> dUMP + H+ + Phosphate in the cytosol. nucleoside-diphosphatase (dUDP) (EC 3.6.1.23), encoded by DTYMK.
- ATP + GDP <-> ADP + GTP in the mitochondrion. nucleoside-diphosphate kinase (ATP:GDP), mitochondrial (EC 2.7.4.6), encoded by NME4.
Subsystem: Nucleotides

- D-Glucose 1-phosphate <-> D-Glucose 6-phosphate in the cytosol. phosphoglucomutase (EC 5.4.2.2, 5.4.2.5, 5.4.2.8), encoded by PGM1 or PGM2.
Subsystem: Alternate Carbon Metabolism

- O2 + L-Phenylalanine + Tetrahydrobiopterin -> Tetrahydrobiopterin-4a-carbinolamine + L-Tyrosine in the cytosol. L-Phenylalanine,tetrahydrobiopterin:oxygen oxidoreductase (4-hydroxylating), encoded by PAH.
Subsystem: Tyr, Phe, Trp Biosynthesis

- Phosphate [cytosol] <-> Phosphate [peroxisome]. Phosphate transporter, peroxisome, no gene assigned.
Subsystem: Transport, Glycosomal

- 5-amino-1-(5-phospho-D-ribosyl)imidazole-4-carboxylate + L-Aspartate + ATP <-> (S)-2-[5-Amino-1-(5-phospho-D-ribosyl)imidazole-4-carboxamido]succinate + ADP + H+ + Phosphate in the cytosol. phosphoribosylaminoimidazolesuccinocarboxamide synthase, encoded by PAICS.
Subsystem: Purine synthesis

- ATP + alpha-D-Ribose 5-phosphate <-> AMP + H+ + 5-Phospho-alpha-D-ribose 1-diphosphate in the cytosol. phosphoribosylpyrophosphate synthetase (EC 2.7.6.1), encoded by PRPS1 or PRPS2 or PRPS1L1 or PRPS1L1.
Subsystem: Histidine metabolism

- 2-Oxoglutarate + L-Tyrosine <-> 3-(4-Hydroxyphenyl)pyruvate + L-Glutamate in the cytosol. tyrosine transaminase (EC 2.6.1.1, 2.6.1.5, 2.6.1.57), encoded by GOT1.
Subsystem: Tyrosine, Tryptophan, and Phenylalanine Metabolism

- FADH2 [cytosol] <-> FADH2 [mitochondrion]. FADH2 transport, mitochondria, no gene assigned.
- FAD [cytosol] <-> FAD [mitochondrion]. FAD transport by free diffusion, mitochondria, no gene assigned.
Subsystem: Transport, mitochondria

- ATP + H2O -> ADP + H+ + Phosphate in the cytosol. ATP maintenance requirement (EC 3.6.1.15, 3.6.1.3, 3.6.1.5), no gene assigned.
Subsystem: Biomass and maintenance functions